Exchange and demand reactions in an organism or community that the file does not name
Subsystem of allOutput (diCenzo-GC/S_meliloti_pSymA_swapping), a genome-scale metabolic model of an organism or community that the file does not name. It holds 292 reactions.

Boundary reactions, extracellular space, both ways: L-Valine; Mg; H+; fe3; K+; Zn2+; Phosphate; Sulfate; Mn2+; L-Histidine; L-Aspartate; D-Glucose; H2O; L-Isoleucine; Na+; NH3; L-Arabinose; L-Leucine; Succinate; Fe2+; Cl-; BIOT; Ca2+; Nitrate; Glycine; Ornithine; L-Arginine; Xylose; Cu2+; Co2+; L-Glutamate; CO2; O2; L-Rhamnose; Galactose; D-Mannose; Sucrose; L-Serine; L-Threonine; L-Alanine; L-Malate; Melitose; Stachyose; trans-4-Hydroxy-L-proline; L-Tyrosine.

Boundary reactions, extracellular space, leaves the system: Ala-Leu; Thyminose; Gly-Cys; L-methionine R-oxide; Choline; Citrate; methanesulfonate; Gly-Tyr; L-Lysine; Fumarate; Spermidine; Sulfoacetate; L-Proline; Glycerol-3-phosphate; Cys-Gly; ala-L-glu-L; L-Methionine; XAN; gly-asp-L; hexanesulfonate; H2S2O3; Ala-His; Gly-Leu; D-Ribose; ala-L-asp-L; GLCN; Maltohexaose; Taurine; Ala-Gln; BET; HYXN; Fe(III)dicitrate; Phenylpropanoate; Isethionate; gly-glu-L; PPi; ethanesulfonate; Gly-Gln; gly-asn-L; Cd2+; Amylotriose; Cytosine; L-Methionine S-oxide; L-Cysteate; Hg2+; Ferrichrome; butanesulfonate; L-alanylglycine; MOPS; Thiamin; Gly-Met; Uracil; Pb; Maltose; Gly-Phe; Urea; Putrescine; ala-L-Thr-L; D-Methionine; gly-pro-L; Allantoin; Nitrite; 4-Hydroxy-benzylalcohol; 5-Methylthioadenosine; L-Inositol; Molybdate; Phycite; Ribitol; L-Lyxitol; D-Proline; Ectoine; 5-Hydroxyectoine; Malonate; Ciliatine; Stachydrine; N-Acetyl-D-glucosamine; D-Glucarate; D-Alanine; TRHL; Dulcose; D-Serine; Sorbitol; Glycerol; L-Fucose; Glucuronate; L-Lactate; Formate; D-Mannitol; D-glucose-6-phosphate; D-Galactono-1,4-lactone; Tween 20; D-Fructose; Acetate; Melibiose; Thymidine; L-Asparagine; D-Aspartate; Glucosaminate; 1,2-Propanediol; 2-Oxoglutarate; 2-Oxobutyrate; Methyl beta-D-galactoside; LACT; Lactulose; Uridine; L-Glutamine; meso-Tartrate; Glucose-1-phosphate; D-fructose-6-phosphate; Tween 80; 2-Hydroxybutyrate; b-Methyl-D-Glucoside; Deoxyadenosine; Adenosine; D-Threonine; Propionate; Mucic acid; Glycolate; Glyoxalate; CELB; Inosine; Acetoacetate; N-Acetyl-D-mannosamine; D-Malate; 4-Hydroxyphenylacetate; Tyramine; D-Psicose; L-Lyxose; Pyruvate; D-Galacturonate; Phenethylamine; Aminoethanol; Chondroitin 6-sulfate; Dextrin; Gelatin; Glycogen; Inulin; Laminarin; Mannan; Pectin; N-Acetyl-D-chondrosamine; Neu5Ac; D-Allose; Amygdalin; D-Arabinose; D-Lyxitol; Ursin; D-Fucose; Gentiobiose; Lactitol dihydrate.

Boundary reactions, extracellular space, leaves the system: Melezitose; a-Methyl-D-Glucoside; Palatinose; Salicin; L-Sorbose; D-Tagatose; Xylitol; GABA; 5-Aminopentanoate; Butyrate; Decanoate; Hexanoate; Citraconate; Citramalate; GLUM; SALC; 4-Hydroxybenzoate; (R)-3-Hydroxybutanoate; 4-Hydroxybutanoate; 2-Oxovalerate; Itaconate; Oxalate; 3-Oxalomalate; Quinate; sebacate; Tartrate; Acetamide; N-Acetyl-L-glutamate; L-Homoserine; L-Phenylalanine; 5-Oxoproline; D-Carnitine; Carnitine; Sec-Butylamine; Octopamine; Glycerone; BDOH; ACTN; cis-4-Hydroxy-D-proline; Gynesine; Biuret; L-Cysteine; L-Tryptophan; D-Asparagine; D-Glutamate; D-Lysine; D-Valine; Citrulline; Hydroxylamine; Methanamine; Ethylamine; Agmatine; Histamine; Formamide; D-Chondrosamine; D-Mannosamine; Adenine; Cytidine; Guanine; Guanosine; Thymine; Xanthosine; Urate; (S)-2-Aminobutanoate; Epsilcapramine; met-L-ala-L; Homocitrate; Cbl; N2; Fixed ammonia; H2; Methane; Protocatechuate.

Boundary reactions, cytosol, leaves the system: glycogen(n-1); Biomass.

Boundary reactions, cytosol, both ways: Decanoate; tetradecenoate; tRNA-Glu; tRNA(Pro); tRNA(Ala); tRNA(Arg); tRNA(Asn); tRNA(Asp); tRNA(Cys); tRNA(Gln); tRNA(Gly); tRNA(His); tRNA(Ile); tRNA(Leu); tRNA(Lys); tRNA(Met); tRNA(Phe); tRNA(Ser); tRNA(Thr); tRNA(Trp); tRNA(Tyr); tRNA(Val).